dipicolinate biosynthesis in an organism or community that the file does not name
Subsystem of F_prausnitzii_A2165 (cumbof/muODE), a genome-scale metabolic model of an organism or community that the file does not name. It holds 3 reactions and 3 genes.

- ATP + L-Aspartate <=> ADP + 4-Phospho-L-aspartate in the cytosol. ATP:L-aspartate 4-phosphotransferase (EC 2.7.2.4), encoded by CP022479_1_500.
- Phosphate + NADP + L-Aspartate4-semialdehyde <=> H+ + NADPH + 4-Phospho-L-aspartate in the cytosol. L-Aspartate-4-semialdehyde:NADP+ oxidoreductase (phosphorylating) (EC 1.2.1.11), encoded by CP022479_1_257.
- Pyruvate + L-Aspartate4-semialdehyde => H2O + H+ + (2S,4S)-4-Hydroxy-2,3,4,5-tetrahydrodipicolinate in the cytosol. L-Aspartate-4-semialdehyde hydro-lyase (adding pyruvate and cyclizing) (EC 4.3.3.7), encoded by CP022479_1_258.

Genes: CP022479_1_500, CP022479_1_257, CP022479_1_258